Alanine, aspartate and glutamate metabolism in Bifidobacterium longum subsp. longum (strain ATCC 15707 / DSM 20219 / JCM 1217 / NCTC 11818 / E194b)
Subsystem of Path2Models BMID000000140816, a genome-scale metabolic model of Bifidobacterium longum subsp. longum (strain ATCC 15707 / DSM 20219 / JCM 1217 / NCTC 11818 / E194b). It holds 22 reactions and 20 genes.
The model assigns no subsystems; reactions are grouped by the KEGG pathway of their KEGG reaction, so a group may be only a fragment of its pathway. Arrows are two-way because the pipeline did not curate directions.

1. 5-phosphoribosylamine:diphosphate phospho-alpha-D-ribosyltransferase (glutamate-amidating), EC 2.4.2.14
   H2O + L-glutamine zwitterion + 5-phosphoribosyl diphosphate <=> diphosphate(3-) + 5-phosphonato-D-ribosylaminium(1-) + L-glutamate  (intracellular)
   Genes: purF

2. hydrogen-carbonate:L-glutamine amido-ligase (ADP-forming, carbamate-phosphorylating), EC 6.3.5.5
   H2O + 2 ATP + L-glutamine zwitterion + bicarbonate <=> 2 H(+) + carbamoyl phosphate(2-) + 2 ADP + L-glutamate + phosphate  (intracellular)
   Genes: carB or carA

3. carbamoyl-phosphate:L-aspartate carbamoyltransferase, EC 2.1.3.2
   H(+) + N-carbamoyl-L-aspartate(2-) + phosphate <=> carbamoyl phosphate(2-) + L-aspartate(1-)  (intracellular)
   Genes: pyrB or BLLJ_RS04210

4. IMP:L-aspartate ligase (GDP-forming), EC 6.3.4.4
   H(+) + IMP(2-) + L-aspartate(1-) + GTP <=> 2 H(+) + GDP(2-) + N(6)-(1,2-dicarboxylatoethyl)-AMP(4-) + phosphate  (intracellular)
   Genes: BLLJ_RS00500

5. N6-(1,2-dicarboxyethyl)AMP AMP-lyase (fumarate-forming), EC 4.3.2.2
   AMP + fumarate(2-) <=> N(6)-(1,2-dicarboxylatoethyl)-AMP(4-)  (intracellular)
   Genes: purB

6. L-Aspartic acid:oxygen oxidoreductase (deaminating), EC 1.4.3.15, 1.4.3.16, 1.4.3.2
   H2O + dioxygen + L-aspartate(1-) <=> NH4(+) + hydrogen peroxide + oxaloacetate  (intracellular)
   Genes: nadB

7. L-Aspartate ammonia-lyase, EC 3.5.1.38, 4.3.1.1
   NH4(+) + fumarate(2-) <=> L-aspartate(1-)  (intracellular)
   Genes: BLLJ_RS01415

8. L-Aspartate:2-oxoglutarate aminotransferase, EC 2.6.1.1
   oxaloacetate + L-glutamate <=> 2-oxoglutarate + L-aspartate(1-)  (intracellular)
   Genes: BLLJ_RS04260 or BLLJ_RS05680

9. L-Alanine:2-oxoglutarate aminotransferase, EC 2.6.1.2
   pyruvate + L-glutamate <=> 2-oxoglutarate + L-alanine zwitterion  (intracellular)
   Genes: BLLJ_RS05680 or BLLJ_RS04260

10. L-Glutamate:NADP+ oxidoreductase (transaminating), EC 1.4.1.13
   H(+) + 2-oxoglutarate + L-glutamine zwitterion + NADPH <=> NADP(+) + 2 L-glutamate  (intracellular)
   Genes: gltB or BLLJ_RS04040 or gdhA or BLLJ_RS04260

11. L-glutamate:NAD+ oxidoreductase (transaminating), EC 1.4.1.14
   H(+) + NADH(2-) + 2-oxoglutarate + L-glutamine zwitterion <=> NAD(+) + 2 L-glutamate  (intracellular)
   Genes: gltB or BLLJ_RS04040 or gdhA or BLLJ_RS04260

12. L-Glutamate:NADP+ oxidoreductase (deaminating), EC 1.4.1.13, 1.4.1.2, 1.4.1.3, 1.4.1.4
   H2O + NADP(+) + L-glutamate <=> H(+) + NH4(+) + 2-oxoglutarate + NADPH  (intracellular)
   Genes: gdhA or gltB or BLLJ_RS04040 or BLLJ_RS04260

13. L-glutamate:NAD+ oxidoreductase (deaminating), EC 1.4.1.2, 1.4.1.3, 1.4.1.4
   H2O + NAD(+) + L-glutamate <=> H(+) + NADH(2-) + NH4(+) + 2-oxoglutarate  (intracellular)
   Genes: gdhA or gltB or BLLJ_RS04040 or BLLJ_RS04260

14. L-Alanine:NAD+ oxidoreductase (deaminating), EC 1.4.1.1
   H2O + L-alanine zwitterion + NAD(+) <=> H(+) + NADH(2-) + NH4(+) + pyruvate  (intracellular)
   Genes: BLLJ_RS05680

15. L-Glutamate:ammonia ligase (ADP-forming), EC 6.3.1.2
   H(+) + L-glutamine zwitterion + ADP + phosphate <=> NH4(+) + ATP + L-glutamate  (intracellular)
   Genes: glnA or glnA

16. L-glutamine:D-fructose-6-phosphate isomerase (deaminating), EC 2.6.1.16
   L-glutamine zwitterion + beta-D-fructofuranose 6-phosphate(2-) <=> 2-ammonio-2-deoxy-D-glucopyranose 6-phosphate(1-) + L-glutamate  (intracellular)
   Genes: glmS or nagB or BLLJ_RS09675

17. L-Glutamine amidohydrolase, EC 1.4.1.13, 1.4.7.1, 3.5.1.2, 3.5.1.38, 4.3.3.6, 6.3.5.4, 6.3.5.5
   H2O + L-glutamine zwitterion <=> NH4(+) + L-glutamate  (intracellular)
   Genes: glnA or glnA

18. L-aspartate:L-glutamine amido-ligase (AMP-forming), EC 6.3.5.4
   H2O + ATP + L-glutamine zwitterion + L-aspartate(1-) <=> H(+) + diphosphate(3-) + AMP + L-asparagine zwitterion + L-glutamate  (intracellular)
   Genes: gltB or BLLJ_RS04040

19. L-Citrulline:L-aspartate ligase (AMP-forming), EC 6.3.4.5
   H(+) + diphosphate(3-) + AMP + (N(omega)-L-arginino)succinate(1-) <=> L-citrulline zwitterion + ATP + L-aspartate(1-)  (intracellular)
   Genes: BLLJ_RS02885

20. L-alanine:oxaloacetate aminotransferase, EC 2.6.1.12
   pyruvate + L-aspartate(1-) <=> L-alanine zwitterion + oxaloacetate  (intracellular)
   Genes: BLLJ_RS05680

21. L-Alanine:glyoxylate aminotransferase, EC 2.6.1.44
   pyruvate + glycine <=> L-alanine zwitterion + glyoxylate  (intracellular)
   Genes: BLLJ_RS05680

22. 2-(Nomega-L-arginino)succinate arginine-lyase (fumarate-forming), EC 4.3.2.1
   L-argininium(1+) + fumarate(2-) <=> (N(omega)-L-arginino)succinate(1-)  (intracellular)
   Genes: argH

Genes: purF, purB, BLLJ_RS00500, carB, carA, pyrB, BLLJ_RS04210, nadB, BLLJ_RS04260, BLLJ_RS05680, BLLJ_RS02885, BLLJ_RS01415, argH, gltB, BLLJ_RS04040, gdhA, glnA, glmS, nagB, BLLJ_RS09675